One subsystem of KBase model GCF_000973725.1, a genome-scale metabolic model of Pontibacter korlensis: 11 reactions and 25 genes.
The model file names no subsystems; reactions are grouped by the subsystem or pathway that their identifiers have in BiGG, VMH, KEGG or MetaCyc, so a group may be only a fragment of its pathway.

reaction | equation | compartment | EC | gene rule | PMID
UDP-N-acetylmuramate:NADP+ oxidoreductase | NADP + UDP-MurNAc ⇌ NADPH + H+ + UDP-N-acetylglucosamine enolpyruvate | cytosol | 1.1.1.158, 1.3.1.98 | PKOR_RS19470 | -
Phosphoenolpyruvate:UDP-N-acetyl-D-glucosamine 1-carboxyvinyl-transferase | UDP-N-acetylglucosamine + Phosphoenolpyruvate ⇌ Phosphate + UDP-N-acetylglucosamine enolpyruvate | cytosol | 2.5.1.7 | PKOR_RS17095 | -
chitobiose N-acetylglucosaminohydrolase | H2O + Chitobiose → 2 N-Acetyl-D-glucosamine | cytosol | 3.2.1.52 | PKOR_RS03595 and PKOR_RS22960 and PKOR_RS21030 and PKOR_RS01290 and PKOR_RS02995 and PKOR_RS03020 and PKOR_RS13210 and PKOR_RS01310 and PKOR_RS02250 | -
N-acetyl-D-glucosamine 2-epimerase | N-Acetyl-D-glucosamine ⇌ N-Acetyl-D-mannosamine | cytosol | 2.7.1.59, 5.1.3.8 | PKOR_RS09260 and PKOR_RS22945 | -
phosphoenolpyruvate:N-acetyl-D-mannosamine C-(1-carboxyvinyl)transferase (phosphate-hydrolysing, 2-carboxy-2-oxoethyl-forming) | H2O + Phosphoenolpyruvate + N-Acetyl-D-mannosamine → Phosphate + Neu5Ac | cytosol | 2.5.1.56, 4.1.3.19 | PKOR_RS19570 | -
CTP:N-acetylneuraminate cytidylyltransferase | CTP + Neu5Ac → PPi + H+ + CMP-N-acetylneuraminate | cytosol | 2.7.7.43 | PKOR_RS19560 and PKOR_RS19565 | -
Acetyl-CoA:D-glucosamine-1-phosphate N-acetyltransferase | Acetyl-CoA + D-Glucosamine1-phosphate → CoA + H+ + N-Acetyl-D-glucosamine1-phosphate | cytosol | 2.3.1.157 | PKOR_RS00360 | -
UTP:N-acetyl-alpha-D-glucosamine-1-phosphate uridylyltransferase | UTP + N-Acetyl-D-glucosamine1-phosphate ⇌ PPi + UDP-N-acetylglucosamine | cytosol | 2.7.7.23 | PKOR_RS00360 | -
UDP-N-acetyl-D-glucosamine 4-epimerase | UDP-N-acetylglucosamine ⇌ UDP-N-acetyl-D-galactosamine | cytosol | 5.1.3.2, 5.1.3.7 | PKOR_RS06985 and PKOR_RS00275 and PKOR_RS00270 and PKOR_RS22560 and PKOR_RS06975 and PKOR_RS13350 | -
D-Glucosamine 1-phosphate 1,6-phosphomutase | D-Glucosamine1-phosphate ⇌ D-Glucosamine phosphate | cytosol | 5.4.2.10 | PKOR_RS04450 | -
D-glucosamine-6-phosphate aminohydrolase (ketol isomerizing) | H2O + D-Glucosamine phosphate → NH3 + D-fructose-6-phosphate | cytosol | 3.5.99.6 | PKOR_RS21025 | -

Subsystem: Amino sugar and nucleotide sugar metabolism